Pseudomonas_E_sp_S36_bc31_testmultiplegenomes (TheMEMOLab/SalmonMicrobialGenomeAtlas_SMGA): Butanoate metabolism
Organism: an organism or community that the file does not name
8 reactions and 21 genes.

1. acyl-CoA dehydrogenase (butanoyl-CoA) (ACOAD1f), EC 1.3.3.6, 1.3.8.1, 1.3.8.7
   Butanoyl-CoA + FAD <-> crotonoyl-CoA(4-) + FADH2  (cytosol)
   Genes: (Pseudomonas_E_sp._S36_bc31__testmultiplegenomes.RAST.CDS.1172 or Pseudomonas_E_sp._S36_bc31__testmultiplegenomes.RAST.CDS.1171) or (Pseudomonas_E_sp._S36_bc31__testmultiplegenomes.RAST.CDS.2399 or Pseudomonas_E_sp._S36_bc31__testmultiplegenomes.RAST.CDS.3905 or Pseudomonas_E_sp._S36_bc31__testmultiplegenomes.RAST.CDS.5994 or Pseudomonas_E_sp._S36_bc31__testmultiplegenomes.RAST.CDS.5023 or Pseudomonas_E_sp._S36_bc31__testmultiplegenomes.RAST.CDS.378 or Pseudomonas_E_sp._S36_bc31__testmultiplegenomes.RAST.CDS.3904 or Pseudomonas_E_sp._S36_bc31__testmultiplegenomes.RAST.CDS.2199 or Pseudomonas_E_sp._S36_bc31__testmultiplegenomes.RAST.CDS.5290 or Pseudomonas_E_sp._S36_bc31__testmultiplegenomes.RAST.CDS.2783) or Pseudomonas_E_sp._S36_bc31__testmultiplegenomes.RAST.CDS.4794

2. (R)-3-Hydroxybutanoate:NAD+ oxidoreductase (BDH), EC 1.1.1.30
   (R)-3-hydroxybutyrate + NAD+ <-> Acetoacetate + H+ + NADH  (cytosol)
   Genes: Pseudomonas_E_sp._S36_bc31__testmultiplegenomes.RAST.CDS.1275

3. glutaryl-CoA dehydrogenase (GLUTCOADH2)
   FAD + glutaryl-CoA(5-) + H+ -> crotonoyl-CoA(4-) + CO2 + FADH2  (cytosol)
   Genes: (Pseudomonas_E_sp._S36_bc31__testmultiplegenomes.RAST.CDS.5023 or Pseudomonas_E_sp._S36_bc31__testmultiplegenomes.RAST.CDS.378 or Pseudomonas_E_sp._S36_bc31__testmultiplegenomes.RAST.CDS.3904 or Pseudomonas_E_sp._S36_bc31__testmultiplegenomes.RAST.CDS.2399 or Pseudomonas_E_sp._S36_bc31__testmultiplegenomes.RAST.CDS.3905 or Pseudomonas_E_sp._S36_bc31__testmultiplegenomes.RAST.CDS.5994 or Pseudomonas_E_sp._S36_bc31__testmultiplegenomes.RAST.CDS.5290 or Pseudomonas_E_sp._S36_bc31__testmultiplegenomes.RAST.CDS.2783 or Pseudomonas_E_sp._S36_bc31__testmultiplegenomes.RAST.CDS.2199) or Pseudomonas_E_sp._S36_bc31__testmultiplegenomes.RAST.CDS.4016

4. Hydroxymethylglutaryl-CoA lyase (HMGL), EC 4.1.3.4
   Hydroxymethylglutaryl-CoA -> Acetoacetate + Acetyl-CoA  (cytosol)
   Genes: Pseudomonas_E_sp._S36_bc31__testmultiplegenomes.RAST.CDS.375

5. acetoacetyl-CoA reductase reversible (PHPB2i)
   Acetoacetyl-CoA + H+ + NADPH -> (S)-3-hydroxybutanoyl-CoA(4-) + NADP+  (cytosol)
   Genes: Pseudomonas_E_sp._S36_bc31__testmultiplegenomes.RAST.CDS.696

6. (S)-3-Hydroxybutanoyl-coa[c] 3-epimerase (3HBCOAE)
   (S)-3-hydroxybutanoyl-CoA(4-) <-> (R)-3-hydroxybutanoyl-CoA(4-)  (cytosol)
   Genes: Pseudomonas_E_sp._S36_bc31__testmultiplegenomes.RAST.CDS.2274 or Pseudomonas_E_sp._S36_bc31__testmultiplegenomes.RAST.CDS.3864 or Pseudomonas_E_sp._S36_bc31__testmultiplegenomes.RAST.CDS.62

7. succinate-semialdehyde dehydrogenase (NAD), reversible (SSALxr)
   H2O + NAD+ + Succinic semialdehyde <-> 2 H+ + NADH + Succinate  (cytosol)
   Genes: Pseudomonas_E_sp._S36_bc31__testmultiplegenomes.RAST.CDS.1692

8. succinate-semialdehyde dehydrogenase (NADP), reversible (SSALyr)
   H2O + NADP+ + Succinic semialdehyde <-> 2 H+ + NADPH + Succinate  (cytosol)
   Genes: Pseudomonas_E_sp._S36_bc31__testmultiplegenomes.RAST.CDS.3959

Genes: Pseudomonas_E_sp._S36_bc31__testmultiplegenomes.RAST.CDS.2274, Pseudomonas_E_sp._S36_bc31__testmultiplegenomes.RAST.CDS.3864, Pseudomonas_E_sp._S36_bc31__testmultiplegenomes.RAST.CDS.62, Pseudomonas_E_sp._S36_bc31__testmultiplegenomes.RAST.CDS.1172, Pseudomonas_E_sp._S36_bc31__testmultiplegenomes.RAST.CDS.1171, Pseudomonas_E_sp._S36_bc31__testmultiplegenomes.RAST.CDS.2399, Pseudomonas_E_sp._S36_bc31__testmultiplegenomes.RAST.CDS.3905, Pseudomonas_E_sp._S36_bc31__testmultiplegenomes.RAST.CDS.5994, Pseudomonas_E_sp._S36_bc31__testmultiplegenomes.RAST.CDS.5023, Pseudomonas_E_sp._S36_bc31__testmultiplegenomes.RAST.CDS.378, Pseudomonas_E_sp._S36_bc31__testmultiplegenomes.RAST.CDS.3904, Pseudomonas_E_sp._S36_bc31__testmultiplegenomes.RAST.CDS.2199, Pseudomonas_E_sp._S36_bc31__testmultiplegenomes.RAST.CDS.5290, Pseudomonas_E_sp._S36_bc31__testmultiplegenomes.RAST.CDS.2783, Pseudomonas_E_sp._S36_bc31__testmultiplegenomes.RAST.CDS.4794, Pseudomonas_E_sp._S36_bc31__testmultiplegenomes.RAST.CDS.1275, Pseudomonas_E_sp._S36_bc31__testmultiplegenomes.RAST.CDS.4016, Pseudomonas_E_sp._S36_bc31__testmultiplegenomes.RAST.CDS.375, Pseudomonas_E_sp._S36_bc31__testmultiplegenomes.RAST.CDS.696, Pseudomonas_E_sp._S36_bc31__testmultiplegenomes.RAST.CDS.1692, Pseudomonas_E_sp._S36_bc31__testmultiplegenomes.RAST.CDS.3959